One subsystem of MD3 (SystemsBioinformatics/pub-data), a genome-scale metabolic model of Lactiplantibacillus plantarum WCFS1: 3 reactions and 1 gene.

1. Quinate dehydrogenase, EC 1.1.1.24, 1.1.1.282
   NAD+ + Quinate => 3-Dehydroquinate + 2 H+ + NADH  (cytosol)
   Genes: lp_3494

2. Shikimate dehydrogenase, EC 1.1.1.25, 1.1.1.282
   3-Dehydroshikimate + H+ + NADPH <=> NADP+ + Shikimate  (cytosol)
   Genes: lp_3494

3. Quinate dehydrogenase (NADP)
   NADP+ + Quinate => 3-Dehydroquinate + 2 H+ + NADPH  (cytosol)
   Genes: lp_3494

Subsystem: Tyrosine, Tryptophan, and Phenylalanine Metabolism